GCA_003269275.1 (dienerlab/2026_strain_course): ethylene biosynthesis II (microbes)
Organism: an organism or community that the file does not name
7 reactions and 1 gene.

1. L-Glutamate 5-semialdehyde:NAD+ oxidoreductase (rxn00183_c0), EC 1.2.1.88
   H2O + NAD + L-Glutamate5-semialdehyde → 2 H+ + L-Glutamate + NADH  (cytosol)
   Genes: QLTS01000010_1_41

2. L-glutamate 5-semialdehyde dehydratase (spontaneous) (rxn02374_c0)
   L-Glutamate5-semialdehyde → H2O + H+ + 1-Pyrroline-5-carboxylate  (cytosol)

3. (S)-1-pyrroline-5-carboxylate:NAD+ oxidoreductase (rxn00503_c0), EC 1.2.1.88
   2 H2O + NAD + 1-Pyrroline-5-carboxylate → H+ + L-Glutamate + NADH  (cytosol)
   Genes: QLTS01000010_1_41

4. (S)-1-pyrroline-5-carboxylate:NADP+ oxidoreductase (rxn00504_c0), EC 1.2.1.88
   2 H2O + NADP + 1-Pyrroline-5-carboxylate → H+ + L-Glutamate + NADPH  (cytosol)
   Genes: QLTS01000010_1_41

5. L-1-Pyrroline-3-hydroxy-5-carboxylate:NAD+ oxidoreductase (rxn03071_c0), EC 1.2.1.88
   2 H2O + NAD + 3-Hydroxy-L-1-pyrroline-5-carboxylate ⇌ H+ + NADH + 4-Hydroxy-L-glutamate  (cytosol)
   Genes: QLTS01000010_1_41

6. L-1-Pyrroline-3-hydroxy-5-carboxylate:NADP+ oxidoreductase (rxn03072_c0), EC 1.2.1.88
   2 H2O + NADP + 3-Hydroxy-L-1-pyrroline-5-carboxylate ⇌ H+ + NADPH + 4-Hydroxy-L-glutamate  (cytosol)
   Genes: QLTS01000010_1_41

7. L-erythro-4-Hydroxyglutamate:NAD+ oxidoreductase (rxn03424_c0), EC 1.2.1.88
   2 H+ + NADH + 4-Hydroxy-L-glutamate ⇌ H2O + NAD + L-4-Hydroxyglutamatesemialdehyde  (cytosol)
   Genes: QLTS01000010_1_41